Cecum.out.p_ctg.gfa.seq.fa.len.circular.fa.045 (ParkinsonLab/ChickenGIT_modeling): ethanol degradation II
Organism: an organism or community that the file does not name
43 reactions and 4 genes.

1. 2,5-dioxopentanoate:NADP+ 5-oxidoreductase (rxn00196_c0), EC 1.2.1.26
   H2O + NADP + 2,5-Dioxopentanoate <=> 2 H+ + NADPH + 2-Oxoglutarate  (cytosol)
   Genes: Cecum_out_p_ctg_gfa_seq_fa_len_circular__1159618_1158191

2. Ethanol:NAD+ oxidoreductase (rxn00543_c0), EC 1.1.1.1
   NAD + Ethanol <=> H+ + NADH + Acetaldehyde  (cytosol)
   Genes: Cecum_out_p_ctg_gfa_seq_fa_len_circular__1209064_1206512

3. Acetaldehyde:NAD+ oxidoreductase (rxn00506_c0), EC 1.2.1.3, 1.1.1.70
   H2O + NAD + Acetaldehyde => 2 H+ + NADH + Acetate  (cytosol)
   Genes: Cecum_out_p_ctg_gfa_seq_fa_len_circular__1159618_1158191

4. Acetate:CoA ligase (AMP-forming) (rxn00175_c0), EC 6.2.1.1
   ATP + CoA + Acetate => PPi + H+ + AMP + Acetyl-CoA  (cytosol)

5. ATP:acetate adenylyltransferase (rxn00226_c0), EC 6.2.1.1
   ATP + Acetate => PPi + Acetyl adenylate  (cytosol)

6. acetyl adenylate:CoA acetyltransferase (rxn00176_c0), EC 6.2.1.1
   CoA + Acetyl adenylate => H+ + AMP + Acetyl-CoA  (cytosol)

7. 3-aminopropanal:NAD+ oxidoreductase (rxn00653_c0), EC 1.2.1.19, 1.5.1.35
   2 H+ + NADH + beta-Alanine <=> H2O + NAD + 3-Aminopropanal  (cytosol)
   Genes: Cecum_out_p_ctg_gfa_seq_fa_len_circular__1159618_1158191

8. Glycerol:NAD+ oxidoreductase (rxn00763_c0), EC 1.1.1.1
   NAD + Glycerol <=> H+ + NADH + D-Glyceraldehyde  (cytosol)
   Genes: Cecum_out_p_ctg_gfa_seq_fa_len_circular__1209064_1206512

9. D-Glyceraldehyde:NAD+ oxidoreductase (rxn01286_c0), EC 1.2.1.3, 1.1.1.70
   H2O + NAD + D-Glyceraldehyde => 2 H+ + NADH + Glycerate  (cytosol)
   Genes: Cecum_out_p_ctg_gfa_seq_fa_len_circular__1159618_1158191

10. 4-Aminobutyraldehyde:NAD+ oxidoreductase (rxn01459_c0), EC 1.2.1.3, 1.1.1.70
   H2O + NADP + 4-Aminobutanal => 2 H+ + NADPH + GABA  (cytosol)
   Genes: Cecum_out_p_ctg_gfa_seq_fa_len_circular__1159618_1158191

11. Retinol:NAD+ oxidoreductase (rxn01530_c0), EC 1.1.1.1
   NAD + Retinol <=> H+ + NADH + Retinal  (cytosol)
   Genes: Cecum_out_p_ctg_gfa_seq_fa_len_circular__1209064_1206512

12. Propane-1,3-diol:NAD+ 1-oxidoreductase (rxn01710_c0), EC 1.1.1.1
   H+ + NADH + Propanal <=> NAD + Optal  (cytosol)
   Genes: Cecum_out_p_ctg_gfa_seq_fa_len_circular__1161998_1160847 or Cecum_out_p_ctg_gfa_seq_fa_len_circular__1209064_1206512

13. 4-aminobutanal:NAD+ 1-oxidoreductase (rxn01851_c0), EC 1.2.1.19, 1.5.1.35
   H2O + NAD + 4-Aminobutanal => 2 H+ + NADH + GABA  (cytosol)
   Genes: Cecum_out_p_ctg_gfa_seq_fa_len_circular__1159618_1158191

14. Phenylethylalcohol:NAD+ oxidoreductase (rxn01902_c0), EC 1.1.1.1
   NAD + 2-phenylethanol <=> H+ + NADH + alpha-Tolualdehyde  (cytosol)
   Genes: Cecum_out_p_ctg_gfa_seq_fa_len_circular__1209064_1206512

15. Indole-3-acetaldehyde:NAD+ oxidoreductase (rxn01937_c0), EC 1.2.1.3, 1.1.1.70
   H2O + NAD + Indoleacetaldehyde <=> 2 H+ + NADH + Indoleacetate  (cytosol)
   Genes: Cecum_out_p_ctg_gfa_seq_fa_len_circular__1159618_1158191

16. 2-Propyn-1-al:NAD+ oxidoreductase (rxn02106_c0), EC 1.2.1.3, 1.1.1.70
   H2O + NAD + 2-Propyn-1-al <=> 2 H+ + NADH + Propynoate  (cytosol)
   Genes: Cecum_out_p_ctg_gfa_seq_fa_len_circular__1159618_1158191

17. D-Glucuronolactone:NAD+ oxidoreductase (rxn02122_c0), EC 1.2.1.3, 1.1.1.70
   2 H2O + NAD + Glucurone => 3 H+ + NADH + D-Glucarate  (cytosol)
   Genes: Cecum_out_p_ctg_gfa_seq_fa_len_circular__1159618_1158191

18. 4-Trimethylammoniobutanal:NAD+ 1-oxidoreductase (rxn02350_c0), EC 1.2.1.3, 1.1.1.70
   H2O + NAD + 4-Trimethylammoniobutanal <=> 2 H+ + NADH + gamma-butyrobetaine  (cytosol)
   Genes: Cecum_out_p_ctg_gfa_seq_fa_len_circular__1159618_1158191

19. 3,4-Dihydroxyphenylacetaldehyde:NAD+ oxidoreductase (rxn02364_c0), EC 1.2.1.29
   H2O + NAD + Protocatechuatealdehyde <=> 2 H+ + NADH + Homoprotocatechuate  (cytosol)
   Genes: Cecum_out_p_ctg_gfa_seq_fa_len_circular__1159669_1158287

20. (S)-Methylmalonate semialdehyde:NAD+ oxidoreductase (rxn02729_c0), EC 1.2.1.3, 1.1.1.70
   H2O + NAD + 3-Oxo-2-methylpropanoate <=> 2 H+ + NADH + Methylmalonate  (cytosol)
   Genes: Cecum_out_p_ctg_gfa_seq_fa_len_circular__1159618_1158191

21. Imidazole acetaldehyde:NAD+ oxidoreductase (rxn02853_c0), EC 1.2.1.3, 1.1.1.70
   H2O + NAD + Imidazole acetaldehyde <=> 2 H+ + NADH + 4-Imidazoleacetate  (cytosol)
   Genes: Cecum_out_p_ctg_gfa_seq_fa_len_circular__1159618_1158191

22. 4-Hydroxyphenylethanol:NAD+ oxidoreductase (rxn02996_c0), EC 1.1.1.1
   NAD + Tyrosol <=> H+ + NADH + 4-Hydroxyphenylacetaldehyde  (cytosol)
   Genes: Cecum_out_p_ctg_gfa_seq_fa_len_circular__1209064_1206512

23. rxn03282 (rxn03282_c0), EC 1.1.1.1
   NAD + 5beta-Cholestane-3alpha,7alpha,26-triol <=> H+ + NADH + 3alpha,7alpha-Dihydroxy-5beta-cholestan-26-al  (cytosol)
   Genes: Cecum_out_p_ctg_gfa_seq_fa_len_circular__1209064_1206512

24. 3alpha,7alpha-Dihydroxy-5beta-cholestan-26-al:NAD+ oxidoreductase (rxn03106_c0), EC 1.2.1.3, 1.1.1.70
   H2O + NAD + 3alpha,7alpha-Dihydroxy-5beta-cholestan-26-al <=> 2 H+ + NADH + 3alpha,7alpha-Dihydroxy-5beta-cholestanate  (cytosol)
   Genes: Cecum_out_p_ctg_gfa_seq_fa_len_circular__1159618_1158191

25. 3,4-Dihydroxyphenylethyleneglycol:NAD+ oxidoreductase (rxn03333_c0), EC 1.1.1.1
   NAD + 3,4-Dihydroxyphenylethyleneglycol <=> H+ + NADH + 3,4-Dihydroxymandelaldehyde  (cytosol)
   Genes: Cecum_out_p_ctg_gfa_seq_fa_len_circular__1209064_1206512

26. 3,4-Dihydroxymandelaldehyde:NAD+ oxidoreductase (rxn03335_c0), EC 1.2.1.3, 1.1.1.70
   H2O + NAD + 3,4-Dihydroxymandelaldehyde <=> 2 H+ + NADH + Dihydroxymandelic acid  (cytosol)
   Genes: Cecum_out_p_ctg_gfa_seq_fa_len_circular__1159618_1158191

27. 3-Methoxy-4-hydroxyphenylglycolaldehyde:NAD+ oxidoreductase (rxn03343_c0), EC 1.2.1.3, 1.1.1.70
   H2O + NAD + 3-Methoxy-4-hydroxyphenylglycolaldehyde <=> 2 H+ + NADH + Vanillylmandelic acid  (cytosol)
   Genes: Cecum_out_p_ctg_gfa_seq_fa_len_circular__1159618_1158191

28. 5-Hydroxyindoleacetaldehyde:NAD+ oxidoreductase (rxn03354_c0), EC 1.2.1.3, 1.1.1.70
   H2O + NAD + 5-Hydroxyindoleacetaldehyde <=> 2 H+ + NADH + 5-Hydroxyindoleacetate  (cytosol)
   Genes: Cecum_out_p_ctg_gfa_seq_fa_len_circular__1159618_1158191

29. N4-Acetylaminobutanal:NAD+ oxidoreductase (rxn03423_c0), EC 1.2.1.3, 1.1.1.70
   H2O + NAD + N4-Acetylaminobutanal <=> 2 H+ + NADH + 4-Acetamidobutanoate  (cytosol)
   Genes: Cecum_out_p_ctg_gfa_seq_fa_len_circular__1159618_1158191

30. Chloroacetaldehyde:NAD+ oxidoreductase (rxn03598_c0), EC 1.2.1.3, 1.1.1.70
   H2O + NAD + 2-Chloroethanal <=> 2 H+ + NADH + Chloroacetic acid  (cytosol)
   Genes: Cecum_out_p_ctg_gfa_seq_fa_len_circular__1159618_1158191

31. 3-Methylbutanol:NAD(P) oxidoreductase (rxn03955_c0), EC 1.1.1.1
   NAD + Isoamyl alcohol <=> H+ + NADH + 3-Methylbutanal  (cytosol)
   Genes: Cecum_out_p_ctg_gfa_seq_fa_len_circular__1209064_1206512

32. Aldehyde:NAD+ oxidoreductase (rxn04234_c0), EC 1.2.1.3, 1.1.1.70
   H2O + NAD + Perillaldehyde <=> 2 H+ + NADH + Perillic acid  (cytosol)
   Genes: Cecum_out_p_ctg_gfa_seq_fa_len_circular__1159618_1158191

33. 1-hydroxymethylnaphthalene:NAD+ oxidoreductase (rxn04726_c0), EC 1.1.1.1
   NAD + 1-Naphthalenemethanol <=> H+ + NADH + 1-Naphthaldehyde  (cytosol)
   Genes: Cecum_out_p_ctg_gfa_seq_fa_len_circular__1209064_1206512

34. (2-naphthyl)methanol:NAD+ oxidoreductase (rxn04736_c0), EC 1.1.1.1
   NAD + (2-Naphthyl)methanol <=> H+ + NADH + 2-Naphthaldehyde  (cytosol)
   Genes: Cecum_out_p_ctg_gfa_seq_fa_len_circular__1209064_1206512

35. Trichloroethanol:NAD+ oxidoreductase (rxn04908_c0), EC 1.1.1.1
   H+ + NADH + Chloral hydrate => H2O + NAD + Trichloroethanol  (cytosol)
   Genes: Cecum_out_p_ctg_gfa_seq_fa_len_circular__1209064_1206512

36. 1-octanal dehydrogenase (NAD+) (rxn09975_c0), EC 1.2.1.3, 1.1.1.70
   H2O + NAD + octanal <=> 2 H+ + NADH + octanoate  (cytosol)
   Genes: Cecum_out_p_ctg_gfa_seq_fa_len_circular__1159618_1158191

37. fatty aldehyde dehydrogenase (rxn19124_c0), EC 1.2.1.3, 1.1.1.70
   H2O + NAD + 1-Octanal <=> 2 H+ + NADH + octanoate  (cytosol)
   Genes: Cecum_out_p_ctg_gfa_seq_fa_len_circular__1159618_1158191

38. alcophosphamide:NAD+ oxidoreductase (rxn11809_c0), EC 1.1.1.1
   H+ + NADH + Aldophosphamide <=> NAD + Alcophosphamide  (cytosol)
   Genes: Cecum_out_p_ctg_gfa_seq_fa_len_circular__1209064_1206512

39. 2-phenyl-1,3-propanediol monocarbamate:NAD+ oxidoreductase (rxn11834_c0), EC 1.1.1.1
   NAD + 2-Phenyl-1,3-propanediol monocarbamate <=> H+ + NADH + 3-Carbamoyl-2-phenylpropionaldehyde  (cytosol)
   Genes: Cecum_out_p_ctg_gfa_seq_fa_len_circular__1209064_1206512

40. 4-hydroxy-5-phenyltetrahydro-1,3-oxazin-2-one:NAD+ oxidoreductase (rxn11838_c0), EC 1.1.1.1
   NAD + 4-Hydroxy-5-phenyltetrahydro-1,3-oxazin-2-one <=> H+ + NADH + 5-Phenyl-1,3-oxazinane-2,4-dione  (cytosol)
   Genes: Cecum_out_p_ctg_gfa_seq_fa_len_circular__1209064_1206512

41. trans-3-Chloro-2-propene-1-ol:NAD+ oxidoreductase (rxn14054_c0), EC 1.1.1.1
   NAD + trans-3-Chloro-2-propene-1-ol <=> H+ + NADH + 3-Chloroallyl aldehyde  (cytosol)
   Genes: Cecum_out_p_ctg_gfa_seq_fa_len_circular__1209064_1206512

42. cis-3-Chloro-2-propene-1-ol:NAD+ oxidoreductase (rxn14089_c0), EC 1.1.1.1
   NAD + cis-3-Chloro-2-propene-1-ol <=> H+ + NADH + cis-3-Chloroallyl aldehyde  (cytosol)
   Genes: Cecum_out_p_ctg_gfa_seq_fa_len_circular__1209064_1206512

43. 3-Butyn-1-al:NAD+ oxidoreductase (rxn33160_c0), EC 1.2.1.3, 1.1.1.70
   H2O + NAD + 3-Butyn-1-al <=> 2 H+ + NADH + 3-Butynoate  (cytosol)
   Genes: Cecum_out_p_ctg_gfa_seq_fa_len_circular__1159618_1158191